Central Metabolism in an organism or community that the file does not name
Subsystem of CP043179 (sDiegoMart/coralme), a genome-scale metabolic model of an organism or community that the file does not name. It holds 3 reactions and 5 genes.
The model file names no subsystems; reactions are grouped by the subsystem or pathway that their identifiers have in BiGG, VMH, KEGG or MetaCyc, so a group may be only a fragment of its pathway.

1. Glycerol-3-phosphate dehydrogenase (FAD), EC 1.1.5.3, 1.1.99.5
   Flavin adenine dinucleotide oxidized + Glycerol 3-phosphate => Flavin adenine dinucleotide reduced + Dihydroxyacetone phosphate  (cytosol)
   Genes: G_PA14_24950 [FQ342_28720] or G_PA14_17930 [FQ342_17875]

2. Inositol 2-dehydrogenase, EC 1.1.1.18
   Nicotinamide adenine dinucleotide + Myo-Inositol => H+ + Nicotinamide adenine dinucleotide - reduced + 2-Inosose  (cytosol)
   Genes: G_PA14_02930 [FQ342_15240]

3. 3-oxoacid CoA-transferase (Succinyl-CoA: acetoacetate), EC 2.8.3.5
   Succinyl-CoA + Acetoacetate => Succinate + Acetoacetyl-CoA  (cytosol)
   Genes: G_PA14_38660 [FQ342_31000] and G_PA14_38640 [FQ342_31005]

Genes: G_PA14_24950, G_PA14_17930, G_PA14_02930, G_PA14_38660, G_PA14_38640